One subsystem of salb_target_model_sco (kaist-sbml/gem), a genome-scale metabolic model of an organism or community that the file does not name: 13 reactions and 16 genes.

1. phosphoribosylpyrophosphate synthetase, EC 2.7.6.1
   alpha-D-Ribose 5-phosphate + ATP <-> AMP + 5-Phospho-alpha-D-ribose 1-diphosphate + H+  (cytoplasm)
   Genes: XNR_RS10225

2. ATP phosphoribosyltransferase, EC 2.4.2.17
   ATP + 5-Phospho-alpha-D-ribose 1-diphosphate -> Diphosphate + 1-(5-Phosphoribosyl)-ATP  (cytoplasm)
   Genes: XNR_RS26825

3. phosphoribosyl-ATP pyrophosphatase, EC 3.6.1.31
   H2O + 1-(5-Phosphoribosyl)-ATP -> Diphosphate + H+ + 1-(5-Phosphoribosyl)-AMP  (cytoplasm)
   Genes: XNR_RS26820

4. phosphoribosyl-AMP cyclohydrolase, EC 3.5.4.19
   1-(5-Phosphoribosyl)-AMP + H2O -> 1-(5-Phosphoribosyl)-5-[(5-phosphoribosylamino)methylideneamino]imidazole-4-carboxamide  (cytoplasm)
   Genes: XNR_RS23940

5. 1-(5-phosphoribosyl)-5-[(5-phosphoribosylamino)methylideneamino)imidazole-4-carboxamide isomerase (irreversible)
   1-(5-Phosphoribosyl)-5-[(5-phosphoribosylamino)methylideneamino]imidazole-4-carboxamide -> 5-[(5-phospho-1-deoxyribulos-1-ylamino)methylideneamino]-1-(5-phosphoribosyl)imidazole-4-carboxamide  (cytoplasm)
   Genes: XNR_RS23915

6. Imidazole-glycerol-3-phosphate synthase, EC 2.4.2.-, 4.1.3.-, 4.3.2.
   L-Glutamine + 5-[(5-phospho-1-deoxyribulos-1-ylamino)methylideneamino]-1-(5-phosphoribosyl)imidazole-4-carboxamide -> D-erythro-1-(Imidazol-4-yl)glycerol 3-phosphate + 5-Amino-1-(5-Phospho-D-ribosyl)imidazole-4-carboxamide + H+ + L-Glutamate  (cytoplasm)
   Genes: XNR_RS23925 and XNR_RS23910

7. imidazoleglycerol-phosphate dehydratase, EC 4.2.1.19
   D-erythro-1-(Imidazol-4-yl)glycerol 3-phosphate -> H2O + 3-(Imidazol-4-yl)-2-oxopropyl phosphate  (cytoplasm)
   Genes: XNR_RS23900

8. histidinol-phosphate transaminase, EC 2.6.1.9
   L-Glutamate + 3-(Imidazol-4-yl)-2-oxopropyl phosphate -> 2-Oxoglutarate + L-Histidinol phosphate  (cytoplasm)
   Genes: XNR_RS24600 or XNR_RS23895 or XNR_RS14570

9. histidinol-phosphatase, EC 3.1.3.15
   L-Histidinol phosphate + H2O -> L-Histidinol + Phosphate  (cytoplasm)
   Genes: XNR_RS07905

10. histidinol dehydrogenase, EC 1.1.1.23
   2 NAD+ + H2O + L-Histidinol -> 3 H+ + 2 NADH + L-Histidine  (cytoplasm)
   Genes: XNR_RS23890

11. histidase
   L-Histidine -> Urocanate + Ammonium  (cytoplasm)
   Genes: XNR_RS19945

12. urocanase, EC 4.2.1.49
   H2O + Urocanate -> 4-Imidazolone-5-propanoate  (cytoplasm)
   Genes: XNR_RS12985

13. imidazolonepropionase, EC 3.5.2, 3.5.2.7
   4-Imidazolone-5-propanoate + H2O -> N-Formimidoyl-L-glutamate + H+  (cytoplasm)
   Genes: XNR_RS09760

Genes: XNR_RS26825, XNR_RS19945, XNR_RS23890, XNR_RS07905, XNR_RS24600, XNR_RS23895, XNR_RS14570, XNR_RS23925, XNR_RS23910, XNR_RS23900, XNR_RS09760, XNR_RS23940, XNR_RS26820, XNR_RS23915, XNR_RS10225, XNR_RS12985

Subsystem: Histidine Metabolism